Quorum sensing - Spiroplasma mirum GNAT3597
KEGG pathway satr02024
Organism: Spiroplasma mirum GNAT3597 (Prokaryotes > Bacteria > Mycoplasmatota > Spiroplasma)
Genes are placed on KEGG's reference pathway by orthology. The organism may not use every step.
Class: Cellular Processes > Cellular community - prokaryotes

Genes
- yidC (SATRI_v1c12640): inner membrane protein translocase component YidC [K03217]
- secDF (SATRI_v1c05470): preprotein translocase subunit SecD [K12257]
- secG (SATRI_v1c01110): preprotein translocase subunit SecG [K03075]
- secY (SATRI_v1c03360): preprotein translocase subunit SecY [K03076]
- secA (SATRI_v1c10830): preprotein translocase subunit SecA [K03070; EC 7.4.2.8]
- ftsY (SATRI_v1c01230): signal recognition particle-docking protein FtsY [K03110]
- ffh (SATRI_v1c08980): signal recognition particle protein [K03106; EC 3.6.5.4]
